Cardiolipin Biosynthesis CL(i-13:0/18:0/18:2(9Z,11Z)/i-24:0) (SMP0320417, PW326087)

Organism: Mus musculus
Category: Metabolite Pathway / Metabolic
Propagated by homology from PW241813

Description
Cardiolipin (CL) is an important component of the inner mitochondrial membrane where it constitutes about 20% of the total lipid composition. It is essential for the optimal function of numerous enzymes that are involved in mitochondrial energy metabolism (Wikipedia). Cardiolipin biosynthesis occurs mainly in the mitochondria, but there also exists an alternative synthesis route for CDP-diacylglycerol that takes place in the endoplasmic reticulum. This second route may supplement this pathway. All membrane-localized enzymes are coloured dark green in the image. First, dihydroxyacetone phosphate (or glycerone phosphate) from glycolysis is used by the cytosolic enzyme glycerol-3-phosphate dehydrogenase [NAD(+)] to synthesize sn-glycerol 3-phosphate. Second, the mitochondrial outer membrane enzyme glycerol-3-phosphate acyltransferase esterifies an acyl-group to the sn-1 position of sn-glycerol 3-phosphate to form 1-acyl-sn-glycerol 3-phosphate (lysophosphatidic acid or LPA). Third, the enzyme 1-acyl-sn-glycerol-3-phosphate acyltransferase converts LPA into phosphatidic acid (PA or 1,2-diacyl-sn-glycerol 3-phosphate) by esterifying an acyl-group to the sn-2 position of the glycerol backbone. PA is then transferred to the inner mitochondrial membrane to continue cardiolipin synthesis. Fourth, magnesium-dependent phosphatidate cytidylyltransferase catalyzes the conversion of PA into CDP-diacylglycerol. Fifth, CDP-diacylglycerol--glycerol-3-phosphate 3-phosphatidyltransferase synthesizes phosphatidylglycerophosphate (PGP). Sixth, phosphatidylglycerophosphatase and protein-tyrosine phosphatase dephosphorylates PGP to form phosphatidylglycerol (PG). Last, cardiolipin synthase catalyzes the synthesis of cardiolipin by transferring a phosphatidyl group from a second CDP-diacylglycerol to PG. It requires a divalent metal cation cofactor.

Reactions among these elements
1. Dihydroxyacetone phosphate + NADH => Glycerol 3-phosphate + NAD; enzyme: Glycerol-3-phosphate dehydrogenase [NAD(+)], cytoplasmic (Gpd1)
2. Isotridecanoyl-CoA + Glycerol 3-phosphate => Coenzyme A + LysoPA(i-13:0/0:0); enzyme: Glycerol-3-phosphate acyltransferase

Proteins
Glycerol-3-phosphate dehydrogenase [NAD(+)], cytoplasmic (Gpd1, P13707); Glycerol-3-phosphate dehydrogenase [NAD(+)], cytoplasmic (Gpd1, Q5DTS5); 1-Acyl-sn-glycerol-3-phosphate acyltransferase epsilon (Agpat5, Q9D1E8); 1-acyl-sn-glycerol-3-phosphate acyltransferase epsilon (Agpat5, Q8CGN6); Phosphatidate cytidylyltransferase 2 (Cds2, Q99L43); Phosphatidate cytidylyltransferase 2 (Cds2, Q6NSU1); CDP-diacylglycerol--glycerol-3-phosphate 3-phosphatidyltransferase, mitochondrial (Pgs1, Q8BHF7); CDP-diacylglycerol--glycerol-3-phosphate 3-phosphatidyltransferase, mitochondrial (Pgs1, Q8R4R7); Phosphatidylglycerophosphatase and protein-tyrosine phosphatase 1 (Ptpmt1, Q66GT5); Phosphatidylglycerophosphatase and protein-tyrosine phosphatase 1 (Ptpmt1, Q9D622); Glycerol-3-phosphate acyltransferase; Cardiolipin synthase

Genes in the diagram
Gpam, Crls1

Metabolites
CDP-DG(18:2(9Z,11Z)/i-24:0); Coenzyme A; Cytidine monophosphate; Cytidine triphosphate; Dihydroxyacetone phosphate; Glycerol 3-phosphate; Hydrogen Ion; Isotridecanoyl-CoA; LysoPA(i-13:0/0:0); NAD; NADH; PG(16:0/16:0); Phosphate; Pyrophosphate; Stearoyl-CoA; Water

References
PMID 3027100, PMID 3755721, PMID 3015943, PMID 1721057, PMID 16682971, PMID 16141072